Purine metabolism in Faecalibacterium prausnitzii 4 (metagenomic species pangenome msp_0389)
Subsystem of Gut microbiome atlas model msp_0389, a genome-scale metabolic model of Faecalibacterium prausnitzii 4 (metagenomic species pangenome msp_0389). It holds 59 reactions.
The model file names no subsystems; reactions are grouped by the subsystem or pathway that their identifiers have in BiGG, VMH, KEGG or MetaCyc, so a group may be only a fragment of its pathway.

reaction | equation | compartment | EC | gene rule | PMID
rxn00062: ATP phosphohydrolase (protein-secreting) | H2O + ATP -> ADP + Phosphate + H+ | cytosol | 3.6.1.3, 3.6.1.5, 3.6.1.8, 3.6.1.15, 3.6.3.1, 3.6.3.2, 3.6.3.3, 3.6.3.4, 3.6.3.5, 3.6.3.6, 3.6.3.7, 3.6.3.8, 3.6.3.9, 3.6.3.10, 3.6.3.11, 3.6.3.12, 3.6.3.14, 3.6.3.15, 3.6.3.16, 3.6.3.17, 3.6.3.18, 3.6.3.19, 3.6.3.20, 3.6.3.21, 3.6.3.22, 3.6.3.23, 3.6.3.24, 3.6.3.25, 3.6.3.26, 3.6.3.27, 3.6.3.28, 3.6.3.29, 3.6.3.30, 3.6.3.31, 3.6.3.32, 3.6.3.33, 3.6.3.34, 3.6.3.35, 3.6.3.36, 3.6.3.37, 3.6.3.38, 3.6.3.39, 3.6.3.40, 3.6.3.41, 3.6.3.42, 3.6.3.43, 3.6.3.44, 3.6.3.46, 3.6.3.47, 3.6.3.48, 3.6.3.49, 3.6.3.50, 3.6.3.51, 3.6.3.52, 3.6.3.53, 3.6.4.1, 3.6.4.2, 3.6.4.3, 3.6.4.4, 3.6.4.5, 3.6.4.6, 3.6.4.7, 3.6.4.8, 3.6.4.9, 3.6.4.10, 3.6.4.11, 3.6.1.- | - | -
rxn00063: ATP pyrophosphohydrolase | H2O + ATP -> PPi + AMP | cytosol | 3.6.1.8 | - | -
rxn00097: ATP:AMP phosphotransferase | ATP + AMP <-> 2 ADP | cytosol | 2.7.4.3 | - | -
rxn00131: AMP phosphoribohydrolase | H2O + AMP <-> ribose-5-phosphate + Adenine | cytosol | 3.2.2.4 | - | -
rxn00139: AMP:pyrophosphate phosphoribosyltransferase | PRPP + Adenine -> PPi + AMP | cytosol | 2.4.2.7, 2.4.2.8 | - | -
rxn00926: Adenine aminohydrolase | H2O + H+ + Adenine -> NH3 + HYXN | cytosol | 3.5.4.2 | - | -
rxn00836: IMP:pyrophosphate phosphoribosyltransferase | PRPP + HYXN -> PPi + IMP | cytosol | 2.4.2.8 | - | -
rxn00831: Inosine 5'-monophosphate phosphohydrolase | H2O + IMP -> Phosphate + H+ + Inosine | cytosol | 3.1.3.5, 3.1.3.5 | - | -
rxn01358: inosine:orthophosphate ribosyltransferase | Phosphate + H+ + Inosine <-> HYXN + Ribose 1-phosphate | cytosol | 2.4.2.1, 2.4.2.15 | - | -
rxn01297: Xanthine:NAD+ oxidoreductase | H2O + NAD + HYXN <-> NADH + H+ + XAN | cytosol | 1.17.1.4, 1.1.1.204 | - | -
rxn01522: xanthine:NAD+ oxidoreductase | H2O + NAD + XAN -> NADH + H+ + Urate | cytosol | 1.17.1.4, 1.1.1.204 | - | -
rxn01544: XMP:pyrophosphate phosphoribosyltransferase | PRPP + XAN -> PPi + XMP | cytosol | 2.4.2.22, 2.4.2.8 | - | -
rxn00834: IMP:NAD+ oxidoreductase | H2O + NAD + IMP <-> NADH + H+ + XMP | cytosol | 1.1.1.205 | - | -
rxn00916: Xanthosine-5'-phosphate:ammonia ligase (AMP-forming) | ATP + NH3 + XMP <-> PPi + AMP + H+ + GMP | cytosol | 6.3.4.1, 6.3.5.2 | - | -
rxn00239: ATP:(d)GMP phosphotransferase | ATP + GMP <-> ADP + GDP | cytosol | 2.7.4.8 | - | -
rxn00913: Guanosine 5'-monophosphate phosphohydrolase | H2O + GMP -> Phosphate + H+ + Guanosine | cytosol | 3.1.3.5, 3.1.3.5 | - | -
rxn01548: guanosine:orthophosphate ribosyltransferase | Phosphate + H+ + Guanosine <-> Guanine + Ribose 1-phosphate | cytosol | 2.4.2.1, 2.4.2.15 | - | -
rxn00915: GMP:pyrophosphate phosphoribosyltransferase | PRPP + Guanine -> PPi + GMP | cytosol | 2.4.2.7, 2.4.2.8, 2.4.2.22 | - | -
rxn01446: Deoxyguanosine:orthophosphate ribosyltransferase | Phosphate + H+ + Deoxyguanosine <-> Guanine + deoxyribose-1-phosphate | cytosol | 2.4.2.1, 2.4.2.4 | - | -
rxn01859: Deoxyadenosine:orthophosphate ribosyltransferase | Phosphate + H+ + Deoxyadenosine <-> Adenine + deoxyribose-1-phosphate | cytosol | 2.4.2.1, 2.4.2.4 | - | -
rxn01138: Adenosine:orthophosphate ribosyltransferase | Phosphate + H+ + Adenosine <-> Adenine + Ribose 1-phosphate | cytosol | 2.4.2.1 | - | -
rxn01649: Xanthosine:orthophosphate ribosyltransferase | Phosphate + H+ + Xanthosine <-> XAN + Ribose 1-phosphate | cytosol | 2.4.2.1 | - | -
rxn01985: Deoxyinosine:orthophosphate ribosyltransferase | Phosphate + H+ + Deoxyinosine <-> HYXN + deoxyribose-1-phosphate | cytosol | 2.4.2.1, 2.4.2.4 | - | -
rxn00917: Xanthosine-5'-phosphate:L-glutamine amido-ligase (AMP-forming) | H2O + ATP + L-Glutamine + XMP -> PPi + AMP + L-Glutamate + H+ + GMP | cytosol | 6.3.5.2 | - | -
rxn01961: Xanthosine 5'-phosphate phosphohydrolase | H2O + XMP -> Phosphate + H+ + Xanthosine | cytosol | 3.1.3.5, 3.1.3.5 | - | -
rxn00832: IMP 1,2-hydrolase (decyclizing) | H2O + IMP <-> FAICAR | cytosol | 3.5.4.10 | - | -
rxn00838: IMP:L-aspartate ligase (GDP-forming) | GTP + L-Aspartate + IMP <-> Phosphate + GDP + 2 H+ + Adenylosuccinate | cytosol | 6.3.4.4 | - | -
rxn00800: N6-(1,2-Dicarboxyethyl)AMP AMP-lyase | Adenylosuccinate <-> AMP + Fumarate | cytosol | 4.3.2.2 | - | -
rxn03136: 1-(5'-Phosphoribosyl)-5-amino-4-(N-succinocarboxamide)-imidazole | SAICAR <-> Fumarate + AICAR | cytosol | 4.3.2.2 | - | -
rxn03137: 10-Formyltetrahydrofolate:5'-phosphoribosyl-5-amino-4- | 10-Formyltetrahydrofolate + AICAR -> Tetrahydrofolate + FAICAR | cytosol | 2.1.2.3 | - | -
rxn00132: Adenosine 5'-monophosphate phosphohydrolase | H2O + AMP -> Phosphate + H+ + Adenosine | cytosol | 3.1.3.5, 3.1.3.5 | - | -
rxn00301: Guanosine 5'-triphosphate pyrophosphohydrolase | H2O + GTP -> PPi + GMP | cytosol | 3.6.1.8, 3.6.1.19 | - | -
rxn00303: ATP:GTP 3'-pyrophosphotransferase | ATP + GTP -> AMP + Guanosine 5'-triphosphate,3'-diphosphate | cytosol | 2.7.6.5 | - | -
rxn02449: Guanosine 3'-diphosphate 5'-triphosphate 5'-phosphohydrolase | H2O + Guanosine 5'-triphosphate,3'-diphosphate -> Phosphate + H+ + Guanosine 3',5'-bis(diphosphate) | cytosol | 3.6.1.11, 3.6.1.40 | - | -
rxn00304: GTP:pyruvate O2-phosphotransferase | GDP + Phosphoenolpyruvate -> Pyruvate + GTP | cytosol | 2.7.1.40 | - | -
rxn00359: 3'-Phosphoadenylylsulfate nucleotidohydrolase | H2O + 3-phosphoadenylylsulfate -> Adenosine 3-5-bisphosphate + Sulfate + H+ | cytosol | 3.6.1.9, 3.6.2.2 | - | -
rxn00514: Inosine 5'-triphosphate pyrophosphohydrolase | H2O + ITP -> PPi + IMP | cytosol | 3.6.1.8, 3.6.1.19 | - | -
rxn00562: (-)-Ureidoglycolate urea-lyase | Ureidoglycolate -> Glyoxalate + Urea | cytosol | 4.3.2.3 | - | -
rxn00775: ADPribose ribophosphohydrolase | H2O + ADPribose -> AMP + ribose-5-phosphate | cytosol | 3.6.1.13 | - | -
rxn00790: 5-Phosphoribosylamine:pyrophosphate phosphoribosyltransferase | H2O + L-Glutamine + PRPP -> PPi + L-Glutamate + 5-Phosphoribosylamine | cytosol | 2.4.2.14 | - | -
rxn02895: 5-Phospho-D-ribosylamine:glycine ligase (ADP-forming) | ATP + Glycine + 5-Phosphoribosylamine -> ADP + Phosphate + H+ + GAR | cytosol | 6.3.4.13 | - | -
rxn03004: 10-Formyltetrahydrofolate:5'-phosphoribosylglycinamide | 10-Formyltetrahydrofolate + GAR -> H+ + Tetrahydrofolate + N-Formyl-GAR | cytosol | 2.1.2.2 | - | -
rxn03084: 5'-Phosphoribosylformylglycinamide:L-glutamine amido-ligase | H2O + ATP + L-Glutamine + N-Formyl-GAR -> ADP + Phosphate + L-Glutamate + H+ + 5'-Phosphoribosylformylglycinamidine | cytosol | 6.3.5.3 | - | -
rxn02937: 2-(Formamido)-N1-(5-phosphoribosyl)acetamidine cyclo-ligase | ATP + 5'-Phosphoribosylformylglycinamidine <-> ADP + Phosphate + H+ + AIR | cytosol | 6.3.3.1 | - | -
rxn01962: XTP pyrophosphohydrolase | H2O + XTP -> PPi + XMP | cytosol | 3.6.1.19 | - | -
rxn02518: 2'-Deoxyinosine-5'-triphosphate pyrophosphohydrolase | H2O + dITP -> PPi + dIMP | cytosol | 3.6.1.19 | - | -
rxn02521: 2',3'-Cyclic AMP 3'-nucleotidohydrolase | H2O + 2',3'-Cyclic AMP -> 3'-AMP | cytosol | 3.1.4.16 | - | -
rxn01139: 3'-Adenosine monophosphate phosphohydrolase | H2O + 3'-AMP -> Phosphate + H+ + Adenosine | cytosol | 3.1.3.6 | - | -
rxn03039: 1-(5'-Phosphoribosyl)-5-amino-4-imidazolecarboxamide:pyrophosphate | PRPP + 5-Amino-4-imidazolecarboxyamide -> PPi + AICAR | cytosol | 2.4.2.7 | - | -
rxn03147: 1-(5-Phosphoribosyl)-5-amino-4-carboxyimidazole:L-aspartate ligase | ATP + L-Aspartate + 5'-Phosphoribosyl-4-carboxy-5-aminoimidazole -> ADP + Phosphate + 2 H+ + SAICAR | cytosol | 6.3.2.6 | - | -
rxn03483: 2',3'-Cyclic GMP 3'-nucleotidohydrolase | H2O + 2',3'-Cyclic GMP -> Gp | cytosol | 3.1.4.16 | - | -
rxn01549: Guanosine 3'-phosphate phosphohydrolase | H2O + Gp -> Phosphate + H+ + Guanosine | cytosol | 3.1.3.6 | - | -
rxn05115: 5-carboxyamino-1-(5-phospho-D-ribosyl)imidazole carboxymutase | 5'-Phosphoribosyl-4-carboxy-5-aminoimidazole -> H+ + 5-phosphoribosyl-5-carboxyaminoimidazole | cytosol | 5.4.99.18 | - | -
rxn05234: Ribonucleotide reductase: GTP | GTP + trdrd -> H2O + dGTP + trdox | cytosol | 1.17.4.2 | - | -
rxn01351: 2'-Deoxyguanosine 5'-triphosphate pyrophosphohydrolase | H2O + dGTP -> PPi + dGMP | cytosol | 3.6.1.19 | - | -
rxn01445: 2'-Deoxyguanosine 5'-monophosphate phosphohydrolase | H2O + dGMP -> Phosphate + H+ + Deoxyguanosine | cytosol | 3.1.3.5, 3.1.3.5 | - | -
rxn01352: dGTP triphosphohydrolase | H+ + Deoxyguanosine + Triphosphate -> H2O + dGTP | cytosol | 3.1.5.1 | - | -
rxn01509: ATP:(d)GMP phosphotransferase | ATP + dGMP <-> ADP + dGDP | cytosol | 2.7.4.12, 2.7.4.8 | - | -
rxn01354: dATP:pyruvate O2-phosphotransferase | Phosphoenolpyruvate + dGDP -> Pyruvate + dGTP | cytosol | 2.7.1.40 | - | -